Glycerophospholipid metabolism in an organism or community that the file does not name
Subsystem of lane122s000720_shovill (franciscozorrilla/soil_auxo), a genome-scale metabolic model of an organism or community that the file does not name. It holds 69 reactions and 7 genes.
The model file names no subsystems; reactions are grouped by the subsystem or pathway that their identifiers have in BiGG, VMH, KEGG or MetaCyc, so a group may be only a fragment of its pathway.

1. 2-acyl-glycerophospho-glycerol acyltransferase (n-C14:0)
   2-Acyl-sn-glycero-3-phosphoglycerol (n-C14:0) + ATP + Tetradecanoate (n-C14:0) -> AMP + Phosphatidylglycerol (ditetradecanoyl, n-C14:0) + Diphosphate  (cytosol)

2. 2-acyl-glycerophospho-glycerol acyltransferase (n-C16:0)
   2-Acyl-sn-glycero-3-phosphoglycerol (n-C16:0) + ATP + Hexadecanoate (n-C16:0) -> AMP + Phosphatidylglycerol (dihexadecanoyl, n-C16:0) + Diphosphate  (cytosol)

3. 2-acyl-glycerophospho-glycerol acyltransferase (n-C18:0)
   2-Acyl-sn-glycero-3-phosphoglycerol (n-C18:0) + ATP + Octadecanoate (n-C18:0) -> AMP + Phosphatidylglycerol (dioctadecanoyl, n-C18:0) + Diphosphate  (cytosol)

4. 2-acyl-glycerophospho-glycerol acyltransferase (n-C18:1)
   2-Acyl-sn-glycero-3-phosphoglycerol (n-C18:1) + ATP + Octadecenoate (n-C18:1) -> AMP + Phosphatidylglycerol (dioctadec-11-enoyl, n-C18:1) + Diphosphate  (cytosol)

5. Acyl-(acyl carrier protein):phosphate acyltransferase (C12:0)
   Dodecanoyl-ACP (n-C12:0ACP) + H+ + Phosphate -> Acyl carrier protein + Dodecanoly-phosphate (n-C12:0)  (cytosol)
   Genes: contig00001_738 or contig00001_741

6. Acylphosphatase (C12:0)
   Dodecanoly-phosphate (n-C12:0) + H2O -> Dodecanoate (n-C12:0) + 2 H+ + Phosphate  (cytosol)

7. 2-acyl-glycerophospho-glycerol acyltransferase (n-C12:0)
   2-Acyl-sn-glycero-3-phosphoglycerol (n-C12:0) + ATP + Dodecanoate (n-C12:0) -> AMP + Phosphatidylglycerol (didodecanoyl, n-C12:0) + Diphosphate  (cytosol)

8. Acyl-(acyl carrier protein):phosphate acyltransferase (C14:1)
   H+ + Phosphate + Cis-tetradec-7-enoyl-[acyl-carrier protein] (n-C14:1) -> Acyl carrier protein + Tetradecanoyl-phosphate (n-C14:1)  (cytosol)
   Genes: contig00001_738 or contig00001_741

9. Acylphosphatase (C14:1)
   H2O + Tetradecanoyl-phosphate (n-C14:1) -> 2 H+ + Phosphate + Tetradecenoate (n-C14:1)  (cytosol)

10. 2-acyl-glycerophospho-ethanolamine acyltransferase (n-C14:1)
   2-Acyl-sn-glycero-3-phosphoethanolamine (n-C14:1) + ATP + Tetradecenoate (n-C14:1) -> AMP + Phosphatidylethanolamine (ditetradec-7-enoyl, n-C14:1) + Diphosphate  (cytosol)

11. Acyl-(acyl carrier protein):phosphate acyltransferase (C16:1)
   H+ + Cis-hexadec-9-enoyl-[acyl-carrier protein] (n-C16:1) + Phosphate -> Acyl carrier protein + Hexadecanoyl-phosphate (n-C16:1)  (cytosol)
   Genes: contig00001_738 or contig00001_741

12. Acylphosphatase (C16:1)
   H2O + Hexadecanoyl-phosphate (n-C16:1) -> 2 H+ + Hexadecenoate (n-C16:1) + Phosphate  (cytosol)

13. 2-acyl-glycerophospho-glycerol acyltransferase (n-C16:1)
   2-Acyl-sn-glycero-3-phosphoglycerol (n-C16:1) + ATP + Hexadecenoate (n-C16:1) -> AMP + Phosphatidylglycerol (dihexadec-9-enoyl, n-C16:1) + Diphosphate  (cytosol)

14. Aldose reductase (acetol)
   Acetol cytosol + H+ + NADH -> (R)-Propane-1,2-diol + NAD+  (cytosol)

15. Diacylglycerol kinase (n-C12:0)
   1,2-Diacyl-sn-glycerol (didodecanoyl, n-C12:0) + ATP -> ADP + H+ + 1,2-didodecanoyl-sn-glycerol 3-phosphate  (cytosol)
   Genes: contig00004_205

16. CDP-diacylglycerol synthetase (n-C12:0), EC 2.7.7.41
   CTP + H+ + 1,2-didodecanoyl-sn-glycerol 3-phosphate -> CDP-1,2-didodecanoylglycerol + Diphosphate  (cytosol)
   Genes: contig00001_2124

17. Phosphatidylserine syntase (n-C12:0), EC 2.7.8.8
   CDP-1,2-didodecanoylglycerol + L-Serine -> CMP + H+ + Phosphatidylserine (didodecanoyl, n-C12:0)  (cytosol)

18. Phosphatidylserine decarboxylase (n-C12:0), EC 4.1.1.65
   H+ + Phosphatidylserine (didodecanoyl, n-C12:0) -> CO2 + Phosphatidylethanolamine (didodecanoyl, n-C12:0)  (cytosol)

19. Diacylglycerol kinase (n-C14:0)
   1,2-Diacyl-sn-glycerol (ditetradecanoyl, n-C14:0) + ATP -> ADP + H+ + 1,2-ditetradecanoyl-sn-glycerol 3-phosphate  (cytosol)
   Genes: contig00004_205

20. CDP-diacylglycerol synthetase (n-C14:0), EC 2.7.7.41
   CTP + H+ + 1,2-ditetradecanoyl-sn-glycerol 3-phosphate -> CDP-1,2-ditetradecanoylglycerol + Diphosphate  (cytosol)
   Genes: contig00001_2124

21. CDP-Diacylglycerol pyrophostatase (n-C14:0), EC 3.6.1.26
   CDP-1,2-ditetradecanoylglycerol + H2O -> CMP + 2 H+ + 1,2-ditetradecanoyl-sn-glycerol 3-phosphate  (cytosol)

22. Diacylglycerol kinase (n-C14:1)
   1,2-Diacyl-sn-glycerol (ditetradec-7-enoyl, n-C14:1) + ATP -> ADP + H+ + 1,2-ditetradec-7-enoyl-sn-glycerol 3-phosphate  (cytosol)
   Genes: contig00004_205

23. CDP-diacylglycerol synthetase (n-C14:1), EC 2.7.7.41
   CTP + H+ + 1,2-ditetradec-7-enoyl-sn-glycerol 3-phosphate -> CDP-1,2-ditetradec-7-enoylglycerol + Diphosphate  (cytosol)

24. Phosphatidylglycerol synthase (n-C14:1)
   CDP-1,2-ditetradec-7-enoylglycerol + Glycerol 3-phosphate -> CMP + H+ + Phosphatidylglycerophosphate (ditetradec-7-enoyl, n-C14:1)  (cytosol)

25. Phosphatidylglycerol phosphate phosphatase (n-C14:1)
   H2O + Phosphatidylglycerophosphate (ditetradec-7-enoyl, n-C14:1) -> Phosphatidylglycerol (ditetradec-7-enoyl, n-C14:1) + Phosphate  (cytosol)

26. Diacylglycerol kinase (n-C16:0), EC 2.7.1.107
   1,2-Diacyl-sn-glycerol (dihexadecanoyl, n-C16:0) + ATP -> ADP + H+ + 1,2-dihexadecanoyl-sn-glycerol 3-phosphate  (cytosol)
   Genes: contig00004_205

27. CDP-diacylglycerol synthetase (n-C16:0), EC 2.7.7.41
   CTP + H+ + 1,2-dihexadecanoyl-sn-glycerol 3-phosphate -> CDP-1,2-dihexadecanoylglycerol + Diphosphate  (cytosol)
   Genes: contig00001_2124

28. CDPPT160
   CDP-1,2-dihexadecanoylglycerol + Myo-Inositol -> CMP + H+ + Phosphatidyl 1D myo inositol  (cytosol)

29. Diacylglycerol kinase (n-C16:1)
   1,2-Diacyl-sn-glycerol (dihexadec-9-enoyl, n-C16:1) + ATP -> ADP + H+ + 1,2-dihexadec-9-enoyl-sn-glycerol 3-phosphate  (cytosol)
   Genes: contig00004_205

30. CDP-diacylglycerol synthetase (n-C16:1), EC 2.7.7.41
   CTP + H+ + 1,2-dihexadec-9-enoyl-sn-glycerol 3-phosphate -> CDP-1,2-dihexadec-9-enoylglycerol + Diphosphate  (cytosol)
   Genes: contig00001_2124

31. Phosphatidylserine syntase (n-C16:1), EC 2.7.8.8
   CDP-1,2-dihexadec-9-enoylglycerol + L-Serine -> CMP + H+ + Phosphatidylserine (dihexadec-9-enoyl, n-C16:1)  (cytosol)

32. Phosphatidylserine decarboxylase (n-C16:1), EC 4.1.1.65
   H+ + Phosphatidylserine (dihexadec-9-enoyl, n-C16:1) -> CO2 + Phosphatidylethanolamine (dihexadec-9enoyl, n-C16:1)  (cytosol)

33. Diacylglycerol kinase (n-C18:0)
   1,2-Diacyl-sn-glycerol (dioctadecanoyl, n-C18:0) + ATP -> ADP + H+ + 1,2-dioctadecanoyl-sn-glycerol 3-phosphate  (cytosol)
   Genes: contig00004_205

34. CDP-diacylglycerol synthetase (n-C18:0), EC 2.7.7.41
   CTP + H+ + 1,2-dioctadecanoyl-sn-glycerol 3-phosphate -> CDP-1,2-dioctadecanoylglycerol + Diphosphate  (cytosol)
   Genes: contig00001_2124

35. CDP-Diacylglycerol pyrophostatase (n-C18:0), EC 3.6.1.26
   CDP-1,2-dioctadecanoylglycerol + H2O -> CMP + 2 H+ + 1,2-dioctadecanoyl-sn-glycerol 3-phosphate  (cytosol)

36. Diacylglycerol kinase (n-C18:1)
   1,2-Diacyl-sn-glycerol (dioctadec-11-enoyl, n-C18:1) + ATP -> ADP + H+ + 1,2-dioctadec-11-enoyl-sn-glycerol 3-phosphate  (cytosol)
   Genes: contig00004_205

37. CDP-diacylglycerol synthetase (n-C18:1), EC 2.7.7.41
   CTP + H+ + 1,2-dioctadec-11-enoyl-sn-glycerol 3-phosphate -> CDP-1,2-dioctadec-11-enoylglycerol + Diphosphate  (cytosol)
   Genes: contig00001_2124

38. CDP-Diacylglycerol pyrophostatase (n-C18:1), EC 3.6.1.26
   CDP-1,2-dioctadec-11-enoylglycerol + H2O -> CMP + 2 H+ + 1,2-dioctadec-11-enoyl-sn-glycerol 3-phosphate  (cytosol)

39. Glycerophosphodiester phosphodiesterase (Glycerophosphocholine), EC 3.1.4.2, 3.1.4.46
   Sn-Glycero-3-phosphocholine + H2O -> Choline + Glycerol 3-phosphate + H+  (cytosol)
   Genes: contig00003_394

40. Glycerol-3-phosphate acyltransferase (C12:0), EC 2.3.1.15
   Dodecanoyl-ACP (n-C12:0ACP) + Glycerol 3-phosphate -> 1-dodecanoyl-sn-glycerol 3-phosphate + Acyl carrier protein  (cytosol)
   Genes: contig00001_738 or contig00001_741

41. 1-tetradecanoyl-sn-glycerol 3-phosphate O-acyltransferase (n-C12:0), EC 2.3.1.51
   1-dodecanoyl-sn-glycerol 3-phosphate + Dodecanoyl-ACP (n-C12:0ACP) -> Acyl carrier protein + 1,2-didodecanoyl-sn-glycerol 3-phosphate  (cytosol)

42. Glycerol-3-phosphate acyltransferase (C14:1), EC 2.3.1.15
   Glycerol 3-phosphate + Cis-tetradec-7-enoyl-[acyl-carrier protein] (n-C14:1) -> 1-tetradec-7-enoyl-sn-glycerol 3-phosphate + Acyl carrier protein  (cytosol)
   Genes: contig00001_741

43. 1-tetradec-7-enoyl-sn-glycerol 3-phosphate O-acyltransferase (n-C14:1), EC 2.3.1.51
   1-tetradec-7-enoyl-sn-glycerol 3-phosphate + Cis-tetradec-7-enoyl-[acyl-carrier protein] (n-C14:1) -> Acyl carrier protein + 1,2-ditetradec-7-enoyl-sn-glycerol 3-phosphate  (cytosol)

44. Glycerol-3-phosphate acyltransferase (C16:1), EC 2.3.1.15
   Glycerol 3-phosphate + Cis-hexadec-9-enoyl-[acyl-carrier protein] (n-C16:1) -> 1-hexadec-9-enoyl-sn-glycerol 3-phosphate + Acyl carrier protein  (cytosol)
   Genes: contig00001_738 or contig00001_741

45. 1-hexadec-7-enoyl-sn-glycerol 3-phosphate O-acyltransferase (n-C16:1), EC 2.3.1.51
   1-hexadec-9-enoyl-sn-glycerol 3-phosphate + Cis-hexadec-9-enoyl-[acyl-carrier protein] (n-C16:1) -> Acyl carrier protein + 1,2-dihexadec-9-enoyl-sn-glycerol 3-phosphate  (cytosol)

46. Glycerol 3 phosphate dehydrogenase  NAD, EC 1.1.1.8, 1.1.1.94
   Dihydroxyacetone phosphate + H+ + NADH <-> Glycerol 3-phosphate + NAD+  (cytosol)
   Genes: contig00001_1463

47. Glycerol 3 phosphate dehydrogenase  menaquinone 7
   Glycerol 3-phosphate + Menaquinone 7 -> Dihydroxyacetone phosphate + Menaquinol 7  (cytosol)
   Genes: contig00001_54

48. Lysophospholipase L2 (2-acylglycerophosphoethanolamine, n-C12:0)
   2-Acyl-sn-glycero-3-phosphoethanolamine (n-C12:0) + H2O -> Dodecanoate (n-C12:0) + Sn-Glycero-3-phosphoethanolamine + H+  (cytosol)

49. Glycerophosphodiester phosphodiesterase (Glycerophosphoethanolamine), EC 3.1.4.2, 3.1.4.46
   Sn-Glycero-3-phosphoethanolamine + H2O -> Ethanolamine + Glycerol 3-phosphate + H+  (cytosol)
   Genes: contig00003_394

50. Lysophospholipase L2 (2-acylglycerophosphoethanolamine, n-C16:1)
   2-Acyl-sn-glycero-3-phosphoethanolamine (n-C16:1) + H2O -> Sn-Glycero-3-phosphoethanolamine + H+ + Hexadecenoate (n-C16:1)  (cytosol)

51. Lysophospholipase L2 (2-acylglycerophosphoglycerol, n-C14:1)
   2-Acyl-sn-glycero-3-phosphoglycerol (n-C14:1) + H2O -> Glycerophosphoglycerol + H+ + Tetradecenoate (n-C14:1)  (cytosol)

52. Glycerophosphodiester phosphodiesterase (Glycerophosphoglycerol), EC 3.1.4.46
   Glycerophosphoglycerol + H2O -> Glycerol 3-phosphate + Glycerol + H+  (cytosol)
   Genes: contig00003_394

53. Phosphatidate phosphatase (periplasmic, n-C12:0)
   H2O + 1,2-didodecanoyl-sn-glycerol 3-phosphate -> 1,2-Diacyl-sn-glycerol (didodecanoyl, n-C12:0) + Phosphate  (periplasm)

54. Phosphatidate phosphatase (periplasmic, n-C14:0)
   H2O + 1,2-ditetradecanoyl-sn-glycerol 3-phosphate -> 1,2-Diacyl-sn-glycerol (ditetradecanoyl, n-C14:0) + Phosphate  (periplasm)

55. Phosphatidate phosphatase (periplasmic, n-C14:1)
   H2O + 1,2-ditetradec-7-enoyl-sn-glycerol 3-phosphate -> 1,2-Diacyl-sn-glycerol (ditetradec-7-enoyl, n-C14:1) + Phosphate  (periplasm)

56. Phosphatidate phosphatase (periplasmic, n-C16:0), EC 3.1.3.4
   H2O + 1,2-dihexadecanoyl-sn-glycerol 3-phosphate -> 1,2-Diacyl-sn-glycerol (dihexadecanoyl, n-C16:0) + Phosphate  (periplasm)

57. Phosphatidate phosphatase (periplasmic, n-C16:1)
   H2O + 1,2-dihexadec-9-enoyl-sn-glycerol 3-phosphate -> 1,2-Diacyl-sn-glycerol (dihexadec-9-enoyl, n-C16:1) + Phosphate  (periplasm)

58. Phosphatidate phosphatase (periplasmic, n-C18:0)
   H2O + 1,2-dioctadecanoyl-sn-glycerol 3-phosphate -> 1,2-Diacyl-sn-glycerol (dioctadecanoyl, n-C18:0) + Phosphate  (periplasm)

59. Phosphatidate phosphatase (periplasmic, n-C18:1)
   H2O + 1,2-dioctadec-11-enoyl-sn-glycerol 3-phosphate -> 1,2-Diacyl-sn-glycerol (dioctadec-11-enoyl, n-C18:1) + Phosphate  (periplasm)

60. Phospholipase A1 (phosphatidylethanolamine, n-C12:0) (periplasm)
   H2O + Phosphatidylethanolamine (didodecanoyl, n-C12:0) -> 2-Acyl-sn-glycero-3-phosphoethanolamine (n-C12:0) + Dodecanoate (n-C12:0) + H+  (periplasm)

61. Phospholipase A1 (phosphatidylethanolamine, n-C14:1) (periplasm)
   H2O + Phosphatidylethanolamine (ditetradec-7-enoyl, n-C14:1) -> 2-Acyl-sn-glycero-3-phosphoethanolamine (n-C14:1) + H+ + Tetradecenoate (n-C14:1)  (periplasm)

62. Phospholipase A1 (phosphatidylethanolamine, n-C16:1) (periplasm)
   H2O + Phosphatidylethanolamine (dihexadec-9enoyl, n-C16:1) -> 2-Acyl-sn-glycero-3-phosphoethanolamine (n-C16:1) + H+ + Hexadecenoate (n-C16:1)  (periplasm)

63. Phospholipase A1 (phosphatidylglycerol, n-C12:0) (periplasm)
   H2O + Phosphatidylglycerol (didodecanoyl, n-C12:0) -> 2-Acyl-sn-glycero-3-phosphoglycerol (n-C12:0) + Dodecanoate (n-C12:0) + H+  (periplasm)

64. Phospholipase A1 (phosphatidylglycerol, n-C14:0) (periplasm)
   H2O + Phosphatidylglycerol (ditetradecanoyl, n-C14:0) -> 2-Acyl-sn-glycero-3-phosphoglycerol (n-C14:0) + H+ + Tetradecanoate (n-C14:0)  (periplasm)

65. Phospholipase A1 (phosphatidylglycerol, n-C14:1) (periplasm)
   H2O + Phosphatidylglycerol (ditetradec-7-enoyl, n-C14:1) -> 2-Acyl-sn-glycero-3-phosphoglycerol (n-C14:1) + H+ + Tetradecenoate (n-C14:1)  (periplasm)

66. Phospholipase A1 (phosphatidylglycerol, n-C16:0) (periplasm)
   H2O + Phosphatidylglycerol (dihexadecanoyl, n-C16:0) -> 2-Acyl-sn-glycero-3-phosphoglycerol (n-C16:0) + H+ + Hexadecanoate (n-C16:0)  (periplasm)

67. Phospholipase A1 (phosphatidylglycerol, n-C16:1) (periplasm)
   H2O + Phosphatidylglycerol (dihexadec-9-enoyl, n-C16:1) -> 2-Acyl-sn-glycero-3-phosphoglycerol (n-C16:1) + H+ + Hexadecenoate (n-C16:1)  (periplasm)

68. Phospholipase A1 (phosphatidylglycerol, n-C18:0) (periplasm)
   H2O + Phosphatidylglycerol (dioctadecanoyl, n-C18:0) -> 2-Acyl-sn-glycero-3-phosphoglycerol (n-C18:0) + H+ + Octadecanoate (n-C18:0)  (periplasm)

69. Phospholipase A1 (phosphatidylglycerol, n-C18:1) (periplasm)
   H2O + Phosphatidylglycerol (dioctadec-11-enoyl, n-C18:1) -> 2-Acyl-sn-glycero-3-phosphoglycerol (n-C18:1) + H+ + Octadecenoate (n-C18:1)  (periplasm)

Genes: contig00001_738, contig00001_741, contig00004_205, contig00001_2124, contig00001_1463, contig00001_54, contig00003_394